EMBL GEMs Aliivibrio salmonicida LFI1238: Cofactor and Prosthetic Group Biosynthesis
Organism: Aliivibrio salmonicida LFI1238
158 reactions and 145 genes.
The model file names no subsystems; reactions are grouped by the subsystem or pathway that their identifiers have in BiGG, VMH, KEGG or MetaCyc, so a group may be only a fragment of its pathway.

reaction | equation | compartment | EC | gene rule | PMID
4-amino-4-deoxychorismate synthase | Chorismate + L-Glutamine -> 4-amino-4-deoxychorismate + L-Glutamate | cytosol | 2.6.1.85 | WP_012550048.1 and WP_012551176.1 | -
4-aminobenzoate synthase | 4-amino-4-deoxychorismate -> 4-Aminobenzoate + H+ + Pyruvate | cytosol | 4.1.3.38 | WP_012550757.1 or WP_012550758.1 | -
Dihydropteroate synthase | 4-Aminobenzoate + 6-hydroxymethyl-dihydropterin pyrophosphate -> Dihydropteroate + Diphosphate | cytosol | 2.5.1.15 | WP_012549401.1 | -
Dihydrofolate synthase | ATP + Dihydropteroate + L-Glutamate -> ADP + 7,8-Dihydrofolate + H+ + Phosphate | cytosol | 6.3.2.17 | WP_012549832.1 | -
Dihydrofolate reductase | 7,8-Dihydrofolate + H+ + NADPH <-> NADP+ + 5,6,7,8-Tetrahydrofolate | cytosol | 1.5.1.3 | WP_085941831.1 | -
1-deoxy-D-xylulose 5-phosphate synthase | Glyceraldehyde 3-phosphate + H+ + Pyruvate -> CO2 + 1-deoxy-D-xylulose 5-phosphate | cytosol | 2.2.1.7 | WP_012549704.1 | -
1-deoxy-D-xylulose reductoisomerase | 1-deoxy-D-xylulose 5-phosphate + H+ + NADPH -> 2-C-methyl-D-erythritol 4-phosphate + NADP+ | cytosol | 1.1.1.267 | WP_012550909.1 | -
2-C-methyl-D-erythritol 4-phosphate cytidylyltransferase | 2-C-methyl-D-erythritol 4-phosphate + CTP + H+ -> 4-(cytidine 5'-diphospho)-2-C-methyl-D-erythritol + Diphosphate | cytosol | 2.7.7.60 | WP_012550984.1 | -
4-(cytidine 5'-diphospho)-2-C-methyl-D-erythritol kinase | 4-(cytidine 5'-diphospho)-2-C-methyl-D-erythritol + ATP -> 2-phospho-4-(cytidine 5'-diphospho)-2-C-methyl-D-erythritol + ADP + H+ | cytosol | 2.7.1.148 | WP_012549580.1 | -
2-C-methyl-D-erythritol 2,4-cyclodiphosphate synthase | 2-phospho-4-(cytidine 5'-diphospho)-2-C-methyl-D-erythritol -> 2-C-methyl-D-erythritol 2,4-cyclodiphosphate + CMP | cytosol | 4.6.1.12 | WP_012550983.1 | -
2C-methyl-D-erythritol 2,4 cyclodiphosphate dehydratase | 2-C-methyl-D-erythritol 2,4-cyclodiphosphate + NADH -> 1-hydroxy-2-methyl-2-(E)-butenyl 4-diphosphate + H2O + NAD+ | cytosol | - | WP_012549534.1 | -
1-hydroxy-2-methyl-2-(E)-butenyl 4-diphosphate reductase (dmpp) | H+ + 1-hydroxy-2-methyl-2-(E)-butenyl 4-diphosphate + NADH -> Dimethylallyl diphosphate + H2O + NAD+ | cytosol | 1.17.1.2 | WP_012549391.1 or WP_012550735.1 | -
Dimethylallyltranstransferase | Dimethylallyl diphosphate + Isopentenyl diphosphate -> Geranyl diphosphate + Diphosphate | cytosol | 2.5.1.1 | WP_085941792.1 | -
Geranyltranstransferase | Geranyl diphosphate + Isopentenyl diphosphate -> Farnesyl diphosphate + Diphosphate | cytosol | 2.5.1.10 | WP_085941792.1 | -
Heme O synthase | Farnesyl diphosphate + H2O + Protoheme -> Heme O + Diphosphate | cytosol | 2.5.1.- | WP_012551563.1 | -
Octaprenyl pyrophosphate synthase | Farnesyl diphosphate + 5 Isopentenyl diphosphate -> All-trans-Octaprenyl diphosphate + 5 Diphosphate | cytosol | 2.5.1.90 | WP_012549187.1 | -
1,4-dihydroxy-2-naphthoate octaprenyltransferase | 1,4-Dihydroxy-2-naphthoate + All-trans-Octaprenyl diphosphate -> 2-Demethylmenaquinone 8 + CO2 + H+ + Diphosphate | cytosol | - | WP_012549128.1 | -
S-adenosylmethione:2-demethylmenaquinone methyltransferase | 2-Demethylmenaquinone 8 + S-Adenosyl-L-methionine -> S-Adenosyl-L-homocysteine + H+ + Menaquinone 8 | cytosol | - | WP_012549127.1 or WP_012551397.1 | -
L-aspartate oxidase | L-Aspartate + Menaquinone 8 -> H+ + Iminoaspartate + Menaquinol 8 | cytosol | - | WP_012551004.1 | -
Quinolinate synthase | Dihydroxyacetone phosphate + Iminoaspartate -> 2 H2O + Phosphate + Quinolinate | cytosol | 2.5.1.72 | WP_012550476.1 | -
Nicotinate-nucleotide diphosphorylase (carboxylating) | 2 H+ + 5-Phospho-alpha-D-ribose 1-diphosphate + Quinolinate -> CO2 + Nicotinate D-ribonucleotide + Diphosphate | cytosol | 2.4.2.19 | WP_012551084.1 | -
1,4-dihydroxy-2-naphthoate octaprenyltransferase | 1,4-Dihydroxy-2-naphthoate + H+ + All-trans-Octaprenyl diphosphate -> 2-Demethylmenaquinol 8 + CO2 + Diphosphate | cytosol | 2.5.1.74 | WP_012549128.1 | -
S-adenosylmethione:2-demthylmenaquinole methyltransferase (menaquinone 8) | 2-Demethylmenaquinol 8 + S-Adenosyl-L-methionine -> S-Adenosyl-L-homocysteine + H+ + Menaquinol 8 | cytosol | 2.1.1.163 | WP_012551397.1 | -
Hydroxybenzoate octaprenyltransferase | 4-Hydroxybenzoate + All-trans-Octaprenyl diphosphate -> 3-Octaprenyl-4-hydroxybenzoate + Diphosphate | cytosol | 2.5.1.39 | WP_012551313.1 | -
Octaprenyl-hydroxybenzoate decarboxylase | 3-Octaprenyl-4-hydroxybenzoate + H+ -> 2-Octaprenylphenol + CO2 | cytosol | 4.1.1.98 | WP_012549037.1 | -
2-Octaprenylphenol hydroxylase | 2-Octaprenylphenol + 0.5 O2 -> 2-Octaprenyl-6-hydroxyphenol | cytosol | - | WP_012551399.1 | -
Undecaprenyl diphosphate synthase | Farnesyl diphosphate + 8 Isopentenyl diphosphate -> 8 Diphosphate + Undecaprenyl diphosphate | cytosol | 2.5.1, 2.5.1.31, 2.5.1. | WP_012550911.1 | -
1-hydroxy-2-methyl-2-(E)-butenyl 4-diphosphate reductase (ipdp) | H+ + 1-hydroxy-2-methyl-2-(E)-butenyl 4-diphosphate + NADH -> H2O + Isopentenyl diphosphate + NAD+ | cytosol | 1.17.1.2 | WP_012549391.1 or WP_012550735.1 | -
2C-methyl-D-erythritol 2,4 cyclodiphosphate dehydratase | 2-C-methyl-D-erythritol 2,4-cyclodiphosphate + 2 Flavodoxin reduced + H+ -> 2 Flavodoxin semi oxidized + 1-hydroxy-2-methyl-2-(E)-butenyl 4-diphosphate + H2O | cytosol | - | (WP_012549370.1 and WP_012549534.1) or (WP_012549534.1 and WP_012549622.1) | -
Pyridoxine 5'-phosphate synthase | 1-deoxy-D-xylulose 5-phosphate + NAD+ + O-Phospho-4-hydroxy-L-threonine -> CO2 + H+ + 2 H2O + NADH + Pyridoxine 5'-phosphate + Phosphate | cytosol | - | WP_012550994.1 and WP_085941779.1 | -
Pyridoxine 5'-phosphate oxidase | O2 + Pyridoxine 5'-phosphate -> Hydrogen peroxide + Pyridoxal 5'-phosphate | cytosol | 1.4.3.5 | WP_012551466.1 | -
D-alanine transaminase | D-Alanine + Pyridoxal 5'-phosphate -> Pyridoxamine 5'-phosphate + Pyruvate | cytosol | - | WP_012549648.1 or WP_083799317.1 or (WP_012549648.1 and WP_083799317.1) | -
Pyridoxamine 5'-phosphate oxidase | H2O + O2 + Pyridoxamine 5'-phosphate -> Hydrogen peroxide + Ammonium + Pyridoxal 5'-phosphate | cytosol | 1.4.3.5 | WP_012551466.1 | -
Alanine transaminase | L-Alanine + Pyridoxal 5'-phosphate -> Pyridoxamine 5'-phosphate + Pyruvate | cytosol | - | WP_012549648.1 or WP_083799317.1 or (WP_012549648.1 and WP_083799317.1) | -
Pyridoxal 5-phosphate phosphatase | H2O + Pyridoxal 5'-phosphate -> Phosphate + Pyridoxal | cytosol | 3.1.3.74 | WP_012551349.1 or WP_012551695.1 | -
Pyridoxal kinase | ATP + Pyridoxal -> ADP + H+ + Pyridoxal 5'-phosphate | cytosol | 2.7.1.35 | WP_012550962.1 | -
Thiazole phosphate synthesis | ATP + L-Cysteine + 1-deoxy-D-xylulose 5-phosphate + L-Tyrosine -> 4-Methyl-5-(2-phosphoethyl)-thiazole + L-Alanine + AMP + CO2 + H+ + H2O + Diphosphate + 4-Hydroxy-benzyl alcohol | cytosol | - | WP_012549699.1 or (WP_012549709.1 and WP_012549712.1 and WP_012551386.1 and WP_012551388.1 and WP_012551389.1) or (WP_012549709.1 and WP_012551386.1 and WP_012551387.1 and WP_012551388.1 and WP_012551389.1 and WP_044583191.1) | -
Thiamine-phosphate diphosphorylase | 2-Methyl-4-amino-5-hydroxymethylpyrimidine diphosphate + 4-Methyl-5-(2-phosphoethyl)-thiazole + H+ -> Diphosphate + Thiamin monophosphate | cytosol | 2.5.1.3 | WP_012551385.1 or WP_012551819.1 or WP_012551825.1 | -
Thiamine-phosphate kinase | ATP + Thiamin monophosphate -> ADP + Thiamine diphosphate | cytosol | 2.7.4.16 | WP_012549699.1 or WP_012549709.1 | -
2-oxoglutarate decarboxylase | 2-Oxoglutarate + H+ + Thiamine diphosphate -> CO2 + Succinate semialdehyde-thiamin diphosphate anion | cytosol | 4.1.1.71 | WP_012549853.1 | -
2-succinyl-6-hydroxy-2,4-cyclohexadiene 1-carboxylate synthase | Isochorismate + Succinate semialdehyde-thiamin diphosphate anion -> 2-Succinyl-6-hydroxy-2,4-cyclohexadiene-1-carboxylate + Pyruvate + Thiamine diphosphate | cytosol | - | WP_012549853.1 | -
O-succinylbenzoate-CoA synthase | 2-Succinyl-6-hydroxy-2,4-cyclohexadiene-1-carboxylate -> H2O + O-Succinylbenzoate | cytosol | 4.2.1.113 | WP_012549856.1 | -
O-succinylbenzoate-CoA ligase | ATP + CoA + O-Succinylbenzoate -> AMP + Diphosphate + O-Succinylbenzoyl-CoA | cytosol | 6.2.1.26 | WP_012549857.1 | -
1,4-dihydroxy-2-napthoyl-CoA synthase | H+ + O-Succinylbenzoyl-CoA -> 1,4-dihydroxy-2-napthoyl-CoA + H2O | cytosol | - | WP_012549855.1 | -
1,4-dihydroxy-2-napthoyl-CoA thioesterase | 1,4-dihydroxy-2-napthoyl-CoA + H2O -> CoA + 1,4-Dihydroxy-2-naphthoate + H+ | cytosol | - | WP_012550469.1 | -
Naphthoate synthase | O-Succinylbenzoyl-CoA -> CoA + 1,4-Dihydroxy-2-naphthoate | cytosol | 4.1.3.36 | WP_012549855.1 or WP_012552065.1 | -
Thiamin pyrophosphatase | H2O + Thiamine diphosphate -> H+ + Phosphate + Thiamin monophosphate | cytosol | 3.6.1.15 | WP_012550586.1 | -
Thiazole phosphate synthesis | ATP + Dehydroglycine + 1-deoxy-D-xylulose 5-phosphate + H+ + IscS with bound sulfur + NADPH -> 4-Methyl-5-(2-phosphoethyl)-thiazole + AMP + CO2 + 2 H2O + IscS sulfur acceptor protein + NADP+ + Diphosphate | cytosol | - | WP_012549709.1 and WP_012551386.1 and WP_012551387.1 and WP_012551389.1 and WP_044583191.1 | -
ISC Cysteine desulfuration | L-Cysteine + IscS sulfur acceptor protein -> L-Alanine + IscS with bound sulfur | cytosol | - | WP_044583191.1 | -
ISC [2Fe-2S] regeneration | [2Fe-1S] desulfurated iron-sulfur cluster + IscS with bound sulfur + IscU scaffold protein -> 4 H+ + IscS sulfur acceptor protein + IscU with bound [2Fe-2S] cluster | cytosol | - | WP_012549523.1 and WP_044583191.1 | -
ISC [2Fe-2S] Synthesis II | FADH2 + 2 Fe2+ + 2 IscS with bound sulfur + IscU with bound [2Fe-2S] cluster -> FAD + 6 H+ + 2 IscS sulfur acceptor protein + IscU with two bound [2Fe-2S] clusters | cytosol | - | WP_012549017.1 and WP_012549523.1 and WP_044583191.1 | -
ISC [4Fe-4S] Reduction | FADH2 + 2 H+ + IscU with two bound [2Fe-2S] clusters -> FAD + IscU with bound [4Fe-4S] cluster | cytosol | - | WP_012549523.1 | -
ISC [4Fe-4S] Transfer | 4 H+ + IscU with bound [4Fe-4S] cluster -> [4Fe-4S] iron-sulfur cluster + IscU scaffold protein | cytosol | - | WP_012549523.1 and WP_012549524.1 | -
Lipoate synthase | [4Fe-4S] iron-sulfur cluster + 2 S-Adenosyl-L-methionine + H+ + NAD+ + Octanoate (protein bound) -> [2Fe-2S] iron-sulfur cluster + 2 5'-Deoxyadenosine + 2 Fe2+ + Lipoate (protein bound) + 2 L-Methionine + NADH | cytosol | - | WP_012549743.1 | -
Biotin synthase | [2Fe-2S] iron-sulfur cluster + S-Adenosyl-L-methionine + Dethiobiotin -> [2Fe-1S] desulfurated iron-sulfur cluster + Biotin + 5'-Deoxyadenosine + H+ + L-Methionine | cytosol | - | WP_012552134.1 | -
Biotin synthase | Dethiobiotin + 2 Sulfur <-> Biotin + Hydrogen sulfide | cytosol | 2.8.1.6 | - | -
5'-deoxyadenosine nuclosidase | 5'-Deoxyadenosine + H2O -> 5'-deoxyribose + Adenine | cytosol | - | WP_012551035.1 | -
Ferrochelatase | Fe2+ + Protoporphyrin -> 2 H+ + Protoheme | cytosol | 4.99.1.1 | WP_012549605.1 | -
Sirohydrochlorin ferrochelatase | Fe2+ + Sirohydrochlorin -> 3 H+ + Siroheme | cytosol | 4.99.1.4 | WP_044583195.1 | -
ISC [2Fe-2S] Transfer | 4 H+ + IscU with bound [2Fe-2S] cluster -> [2Fe-2S] iron-sulfur cluster + IscU scaffold protein | cytosol | - | WP_012549523.1 and WP_012549524.1 | -
MoaD sulfuration (nadh, assumed) | IscS with bound sulfur + MoaD Protein with bound AMP + NADH -> AMP + IscS sulfur acceptor protein + MoaD Protein with thiocarboxylate + NAD+ | cytosol | - | WP_012550454.1 and WP_044583191.1 | -
Molybdopterin synthase | Cyclic pyranopterin monophosphate + Cu2+ + 2 MoaD Protein with thiocarboxylate -> 5 H+ + 2 MoaD Protein with carboxylate + Molybdopterin | cytosol | - | WP_012550454.1 and WP_012550455.1 | -
Molybdopterin synthase sulfurylase | ATP + H+ + MoaD Protein with carboxylate -> MoaD Protein with bound AMP + Diphosphate | cytosol | - | WP_012549493.1 or WP_012550498.1 | -
Molybdopterin adenylyltransferase | ATP + H+ + Molybdopterin -> Adenylated molybdopterin + Diphosphate | cytosol | 2.7.7.75 | WP_012551959.1 | -
Bis-molybdenum cofactor synthase | Molybdenum cofactor + Adenylated molybdopterin -> AMP + Bis-molybdenum cofactor + Cu2+ | cytosol | - | WP_012550499.1 | -
Bis-molybdopterin guanine dinucleotide synthase (single GDP) | Bis-molybdenum cofactor + GTP + H+ -> Bis-molybdopterin mono-guanine dinucleotide + Diphosphate | cytosol | - | WP_012550091.1 or WP_044583237.1 | -
Bis-molybdopterin guanine dinucleotide synthase | Bis-molybdopterin mono-guanine dinucleotide + GTP + H+ -> Bis-molybdopterin guanine dinucleotide + Diphosphate | cytosol | - | WP_012550091.1 or WP_044583237.1 | -
Molybdenum cofactor synthase | 2 H+ + Molybdate + Adenylated molybdopterin -> AMP + Cu2+ + H2O + Molybdenum cofactor | cytosol | - | WP_012550499.1 | -
Gamma-glutamylcysteine synthetase | ATP + L-Cysteine + L-Glutamate -> ADP + Gamma-L-Glutamyl-L-cysteine + H+ + Phosphate | cytosol | 6.3.2.2 | WP_012549450.1 | -
Glutathione synthetase | ATP + Gamma-L-Glutamyl-L-cysteine + Glycine -> ADP + Reduced glutathione + H+ + Phosphate | cytosol | 6.3.2.3 | WP_023604091.1 | -
Formaldehyde glutathione ligase (spontaneous) | Formaldehyde + Reduced glutathione <-> Hydroxymethylglutathione | cytosol | 4.4.1.22 | none (spontaneous) | -
Formaldehyde dehydrogenase | Hydroxymethylglutathione + NAD+ <-> S-Formylglutathione + H+ + NADH | cytosol | 1.1.1, 1.1.1.284 | WP_012549549.1 | -
S-Formylglutathione hydralase | S-Formylglutathione + H2O -> Formate + Reduced glutathione + H+ | cytosol | 3.1.2.12 | WP_012549548.1 | -
Glutathione oxidoreductase | Oxidized glutathione + H+ + NADPH <-> 2 Reduced glutathione + NADP+ | cytosol | 1.8.1.7 | WP_012549013.1 | -
Glutamyl-tRNA synthetase | ATP + L-Glutamate + TRNA (Glu) -> AMP + L-Glutamyl-tRNA(Glu) + Diphosphate | cytosol | 6.1.1.24 | WP_012550846.1 | -
Glutamyl-tRNA reductase | L-Glutamyl-tRNA(Glu) + H+ + NADPH -> L-Glutamate 1-semialdehyde + NADP+ + TRNA (Glu) | cytosol | 1.2.1.70 | WP_012549582.1 | -
Glutamate-1-semialdehyde aminotransferase | L-Glutamate 1-semialdehyde <-> 5-Amino-4-oxopentanoate | cytosol | 5.4.3.8 | WP_012551042.1 | -
Porphobilinogen synthase | 2 5-Amino-4-oxopentanoate -> H+ + 2 H2O + Porphobilinogen | cytosol | 4.2.1.24 | WP_012551404.1 | -
Hydroxymethylbilane synthase | H2O + 4 Porphobilinogen -> Hydroxymethylbilane + 4 Ammonium | cytosol | 4.3.1.8 | WP_012549092.1 | -
Uroporphyrinogen-III synthase | Hydroxymethylbilane -> H2O + Uroporphyrinogen III | cytosol | 4.2.1.75 | WP_012549091.1 | -
Uroporphyrinogen methyltransferase | 2 S-Adenosyl-L-methionine + Uroporphyrinogen III -> 2 S-Adenosyl-L-homocysteine + Dihydrosirohydrochlorin + H+ | cytosol | 2.1.1.107 | WP_012549090.1 or WP_044583195.1 | -
Sirohydrochlorin dehydrogenase (NAD) | Dihydrosirohydrochlorin + NAD+ -> H+ + NADH + Sirohydrochlorin | cytosol | 1.3.1.76 | WP_044583195.1 | -
Uroporphyrinogen decarboxylase (uroporphyrinogen III) | 4 H+ + Uroporphyrinogen III -> 4 CO2 + Coproporphyrinogen III | cytosol | 4.1.1.37 | WP_012551280.1 | -
Coproporphyrinogen oxidase (O2 required) | Coproporphyrinogen III + 2 H+ + O2 -> 2 CO2 + 2 H2O + Protoporphyrinogen IX | cytosol | 1.3.3.3 | WP_012551964.1 or WP_044583271.1 | -
Protoporphyrinogen oxidase (aerobic) | 1.5 O2 + Protoporphyrinogen IX -> 3 H2O + Protoporphyrin | cytosol | 1.3.3.4 | WP_012549584.1 or WP_012551378.1 | -
Protoporphyrinogen oxidase (anaerobic) | 3 Fumarate + Protoporphyrinogen IX -> Protoporphyrin + 3 Succinate | cytosol | 1.3.3.4 | WP_012551378.1 | -
Oxygen Independent coproporphyrinogen-III oxidase | 2 S-Adenosyl-L-methionine + Coproporphyrinogen III -> 2 CO2 + 2 5'-Deoxyadenosine + 2 L-Methionine + Protoporphyrinogen IX | cytosol | 1.3.99.22 | WP_012549105.1 or WP_012549346.1 | -
O-Phospho-4-hydroxy-L-threonine:2-oxoglutarate aminotransferase | L-Glutamate + 2-Oxo-3-hydroxy-4-phosphobutanoate <-> 2-Oxoglutarate + O-Phospho-4-hydroxy-L-threonine | cytosol | 2.6.1.52 | WP_012550584.1 | -
2-succinyl-5-enolpyruvyl-6-hydroxy-3-cyclohexene-1-carboxylate synthase | 2-Oxoglutarate + H+ + Isochorismate -> 2-succinyl-5-enolpyruvyl-6-hydroxy-3-cyclohexene-1-carboxylate + CO2 | cytosol | 2.2.1.9 | WP_012549853.1 | -
2-succinyl-6-hydroxy-2,4-cyclohexadiene 1-carboxylate synthase | 2-succinyl-5-enolpyruvyl-6-hydroxy-3-cyclohexene-1-carboxylate -> 2-Succinyl-6-hydroxy-2,4-cyclohexadiene-1-carboxylate + Pyruvate | cytosol | 4.2.99.20 | WP_012549854.1 | -
4-Hydroxy-L-threonine synthase | H2O + O-Phospho-4-hydroxy-L-threonine -> 4-Hydroxy-L-threonine + Phosphate | cytosol | 4.2.3.1 | WP_012551025.1 | -
4-Hydroxy-L-threonine kinase | 4-Hydroxy-L-threonine + ATP -> ADP + H+ + O-Phospho-4-hydroxy-L-threonine | cytosol | 2.7.1 | WP_012551026.1 | -
4-amino-2-methyl-5-phosphomethylpyrimidine synthetase | 5-amino-1-(5-phospho-D-ribosyl)imidazole + H2O -> 4-Amino-2-methyl-5-phosphomethylpyrimidine + 2 Formate + 4 H+ | cytosol | - | WP_012551384.1 | -
Phosphomethylpyrimidine kinase | 4-Amino-2-methyl-5-phosphomethylpyrimidine + ATP -> 2-Methyl-4-amino-5-hydroxymethylpyrimidine diphosphate + ADP | cytosol | 2.7.4.7 | WP_012551819.1 | -
2-Methyl-4-amino-5-hydroxymethylpyrimidine diphosphatase | 2-Methyl-4-amino-5-hydroxymethylpyrimidine diphosphate + H2O -> 4-Amino-2-methyl-5-phosphomethylpyrimidine + H+ + Phosphate | cytosol | - | WP_012550586.1 or WP_012551695.1 | -
4-amino-2-methyl-5-phosphomethylpyrimidine synthetase | 5-amino-1-(5-phospho-D-ribosyl)imidazole + H2O + NAD+ -> 4-Amino-2-methyl-5-phosphomethylpyrimidine + 2 Formate + 3 H+ + NADH | cytosol | - | WP_012551384.1 | -
Aspartate 1-decarboxylase | L-Aspartate + H+ -> Beta-Alanine + CO2 | cytosol | 4.1.1.15 | WP_012550578.1 | -
Pantothenate synthase | Beta-Alanine + ATP + (R)-Pantoate -> AMP + H+ + (R)-Pantothenate + Diphosphate | cytosol | 6.3.2.1 | WP_012551072.1 | -
Pantothenate kinase | ATP + (R)-Pantothenate -> D-4'-Phosphopantothenate + ADP + H+ | cytosol | 2.7.1.33 | WP_012551295.1 | -
Phosphopantothenate-cysteine ligase | D-4'-Phosphopantothenate + CTP + L-Cysteine -> N-((R)-4-Phosphopantothenoyl)-L-cysteine + CMP + H+ + Diphosphate | cytosol | 6.3.2.5 | WP_012549071.1 | -
Phosphopantothenoylcysteine decarboxylase | N-((R)-4-Phosphopantothenoyl)-L-cysteine + H+ -> CO2 + Pantetheine 4'-phosphate | cytosol | 4.1.1.36 | WP_012549071.1 | -
Pantetheine-phosphate adenylyltransferase | ATP + H+ + Pantetheine 4'-phosphate -> Dephospho-CoA + Diphosphate | cytosol | 2.7.7.3 | WP_012549066.1 | -
Dephospho-CoA kinase | ATP + Dephospho-CoA -> ADP + CoA + H+ | cytosol | 2.7.1.24 | WP_012551088.1 | -
L-aspartate oxidase | L-Aspartate + Ubiquinone-8 -> H+ + Iminoaspartate + Ubiquinol-8 | cytosol | - | WP_012551004.1 | -
L-aspartate oxidase | L-Aspartate + Fumarate -> H+ + Iminoaspartate + Succinate | cytosol | 1.5.99 | WP_012551004.1 | -
L-aspartate oxidase | L-Aspartate + O2 -> H+ + Hydrogen peroxide + Iminoaspartate | cytosol | 1.4.3.16 | WP_012551004.1 | -
Biotin synthase (ala-L producing) | L-Cysteine + Dethiobiotin -> L-Alanine + Biotin + 2 H+ | cytosol | - | WP_012552134.1 | -
Biotin synthase | S-Adenosyl-L-methionine + Dethiobiotin + Sulfur -> Biotin + 5'-Deoxyadenosine + H+ + L-Methionine | cytosol | 2.8.1.6 | WP_012552134.1 | -
Cobinamide adenyltransferase | ATP + Cobinamide + H+ <-> Adenosyl cobinamide + Inorganic triphosphate | cytosol | 2.5.1.17 | WP_012550744.1 | -
Cob(I)alamin adenosyltransferase | ATP + Cob(I)alamin + H+ <-> Adenosylcobalamin + Inorganic triphosphate | cytosol | 2.5.1.17 | WP_012550744.1 | -
Cobinamide adenyltransferase | ATP + Cobinamide + H2O -> Adenosyl cobinamide + Phosphate + Diphosphate | cytosol | - | WP_012550744.1 | -
Cob(I)alamin adenosyltransferase | ATP + Cob(I)alamin + H2O -> Adenosylcobalamin + Phosphate + Diphosphate | cytosol | 2.5.1.17 | WP_012550744.1 | -
Chorismate pyruvate lyase | Chorismate -> 4-Hydroxybenzoate + Pyruvate | cytosol | 4.1.3.40 | WP_012551314.1 | -
Cyclic pyranopterin monophosphate synthase | GTP + H2O -> Cyclic pyranopterin monophosphate + Diphosphate | cytosol | 4.1.99.18 | WP_012550452.1 and WP_012550453.1 | -
3,4-Dihydroxy-2-butanone-4-phosphate synthase | D-Ribulose 5-phosphate -> 3,4-dihydroxy-2-butanone 4-phosphate + Formate + H+ | cytosol | 4.1.99.12 | WP_012549696.1 or WP_012550375.1 | -
Riboflavin synthase | 4-(1-D-Ribitylamino)-5-aminouracil + 3,4-dihydroxy-2-butanone 4-phosphate -> 6,7-Dimethyl-8-(1-D-ribityl)lumazine + 2 H2O + Phosphate | cytosol | 2.5.1.78 | WP_012549697.1 or WP_012550076.1 | -
Riboflavin synthase | 2 6,7-Dimethyl-8-(1-D-ribityl)lumazine -> 4-(1-D-Ribitylamino)-5-aminouracil + Riboflavin | cytosol | 2.5.1.9 | WP_012549695.1 or WP_012549697.1 | -
Flavin reductase | H+ + NADPH + Riboflavin -> NADP+ + Reduced riboflavin | cytosol | 1.5.1.41 | WP_012549039.1 or WP_012551560.1 or (WP_012549228.1 and WP_044583167.1) | -
Flavin reductase (NAD) | H+ + NADH + Riboflavin -> NAD+ + Reduced riboflavin | cytosol | 1.5.1.41 | WP_012549039.1 or WP_012551560.1 | -
Riboflavin kinase | ATP + Riboflavin -> ADP + FMN + H+ | cytosol | 2.7.1.26 | WP_012549387.1 | -
FMN adenylyltransferase | ATP + FMN + H+ -> FAD + Diphosphate | cytosol | 2.7.7.2 | WP_012549387.1 | -
FMN reductase | FMN + H+ + NADH -> Reduced FMN + NAD+ | cytosol | 1.5.1.42 | WP_012549039.1 or WP_012552279.1 | -
FMN reductase | FMN + H+ + NADPH -> Reduced FMN + NADP+ | cytosol | 1.5.1.39 | WP_012549039.1 or (WP_012549228.1 and WP_044583167.1) | -
Erythrose 4-phosphate dehydrogenase | D-Erythrose 4-phosphate + H2O + NAD+ <-> 4-Phospho-D-erythronate + 2 H+ + NADH | cytosol | 1.2.1.72 | WP_012549364.1 or WP_012550424.1 | -
Erythronate 4-phosphate (4per) dehydrogenase | 4-Phospho-D-erythronate + NAD+ <-> H+ + NADH + 2-Oxo-3-hydroxy-4-phosphobutanoate | cytosol | 1.1.1.290 | WP_012549827.1 | -
FAD reductase | FAD + H+ + NADH -> FADH2 + NAD+ | cytosol | 1.5.1.45 | WP_012549039.1 | -
FAD reductase | FAD + H+ + NADPH -> FADH2 + NADP+ | cytosol | 1.5.1.45 | WP_012549228.1 and WP_044583167.1 | -
Fe(III) reduction | FADH2 + 2 Fe3+ -> FAD + 2 Fe2+ + 2 H+ | cytosol | - | WP_012549039.1 | -
GDP diphosphokinase | ATP + GDP -> AMP + H+ + Guanosine 3',5'-bis(diphosphate) | cytosol | 2.7.6.5 | WP_012549087.1 or WP_012550990.1 | -
Guanosine-3',5'-bis(diphosphate) 3'-diphosphatase | H2O + Guanosine 3',5'-bis(diphosphate) -> GDP + Diphosphate | cytosol | 3.1.7.2 | WP_012549087.1 | -
GTP cyclohydrolase I | GTP + H2O -> 2-Amino-4-hydroxy-6-(erythro-1,2,3-trihydroxypropyl)dihydropteridine triphosphate + Formate + H+ | cytosol | 3.5.4.16 | WP_012550500.1 | -
Dihydroneopterin triphosphate pyrophosphatase | 2-Amino-4-hydroxy-6-(erythro-1,2,3-trihydroxypropyl)dihydropteridine triphosphate + H2O -> Dihydroneopterin monophosphate + H+ + Diphosphate | cytosol | 3.6.1.67 | WP_012549096.1 or WP_012549377.1 or WP_012550137.1 or WP_012550218.1 or WP_012551091.1 | -
Dihydroneopterin monophosphate dephosphorylase | Dihydroneopterin monophosphate + H2O -> Dihydroneopterin + Phosphate | cytosol | 3.6.1.- | WP_012549096.1 or WP_012549377.1 or WP_012550218.1 | -
Dihydroneopterin aldolase reversible | Dihydroneopterin <-> 6-hydroxymethyl dihydropterin + Glycolaldehyde | cytosol | 4.1.2.25 | WP_012551144.1 | -
6-hydroxymethyl-dihydropterin pyrophosphokinase | 6-hydroxymethyl dihydropterin + ATP -> 6-hydroxymethyl-dihydropterin pyrophosphate + AMP + H+ | cytosol | 2.7.6.3 | WP_012551070.1 | -
GTP cyclohydrolase II (25drapp) | GTP + 3 H2O -> 2,5-Diamino-6-(ribosylamino)-4-(3H)-pyrimidinone 5'-phosphate + Formate + 2 H+ + Diphosphate | cytosol | 3.5.4.25 | WP_012549696.1 or WP_012550375.1 | -
Diaminohydroxyphosphoribosylaminopryrimidine deaminase (25drapp) | 2,5-Diamino-6-(ribosylamino)-4-(3H)-pyrimidinone 5'-phosphate + H+ + H2O -> 5-Amino-6-(5'-phosphoribosylamino)uracil + Ammonium | cytosol | 3.5.4.26 | WP_012549694.1 | -
5-amino-6-(5-phosphoribosylamino)uracil reductase | 5-Amino-6-(5'-phosphoribosylamino)uracil + H+ + NADPH -> 5-Amino-6-(5'-phosphoribitylamino)uracil + NADP+ | cytosol | 1.1.1.193 | WP_012549694.1 | -
Pyrimidine phosphatase | 5-Amino-6-(5'-phosphoribitylamino)uracil + H2O -> 4-(1-D-Ribitylamino)-5-aminouracil + Phosphate | cytosol | 3.1.3.- | - | -
GTP diphosphokinase | ATP + GTP -> AMP + Guanosine 3'-diphosphate 5'-triphosphate + H+ | cytosol | 2.7.6.5 | WP_012550990.1 | -
Guanosine 3'-diphosphate 5'-triphosphate 3'-diphosphatase | Guanosine 3'-diphosphate 5'-triphosphate + H2O -> GTP + Diphosphate | cytosol | 3.1.7.2 | WP_012549087.1 | -
Hydroxyethylthiazole kinase | 4-Methyl-5-(2-hydroxyethyl)-thiazole + ATP -> 4-Methyl-5-(2-phosphoethyl)-thiazole + ADP + H+ | cytosol | 2.7.1.50 | WP_083799315.1 | -
Hydroxymethylpyrimidine kinase (ATP) | 4-Amino-5-hydroxymethyl-2-methylpyrimidine + ATP -> 4-Amino-2-methyl-5-phosphomethylpyrimidine + ADP + H+ | cytosol | 2.7.1.49 | WP_012550850.1 or WP_012550962.1 or WP_012551819.1 | -
Isochorismate synthase | Chorismate <-> Isochorismate | cytosol | 5.4.4.2 | WP_012549852.1 | -
Lipoyl(octanoyl) transferase | H+ + Octanoyl-ACP (n-C8:0ACP) -> Acyl carrier protein + Octanoate (protein bound) | cytosol | - | WP_035470463.1 | -
3-methyl-2-oxobutanoate hydroxymethyltransferase | 3-Methyl-2-oxobutanoate + H2O + 5,10-Methylenetetrahydrofolate -> 2-Dehydropantoate + 5,6,7,8-Tetrahydrofolate | cytosol | 2.1.2.11 | WP_012551071.1 | -
2-dehydropantoate 2-reductase | 2-Dehydropantoate + H+ + NADPH -> NADP+ + (R)-Pantoate | cytosol | 1.1.1.169 | WP_012548983.1 or WP_012549713.1 | -
NAD diphosphatase | H2O + NAD+ -> AMP + 2 H+ + NMN | cytosol | 3.6.1.9 | WP_012550848.1 | -
Nicotinamide-nucleotide adenylyltransferase | ATP + H+ + NMN -> NAD+ + Diphosphate | cytosol | 2.7.7.18 | WP_012551930.1 | -
NAD kinase | ATP + NAD+ -> ADP + H+ + NADP+ | cytosol | 2.7.1.23 | WP_012550953.1 | -
NAD synthase (nh3) | ATP + Deamino-NAD+ + Ammonium -> AMP + H+ + NAD+ + Diphosphate | cytosol | 6.3.1.5 | WP_012551929.1 | -
Nmn hydrolysis | H2O + NMN -> Phosphate + N Ribosylnicotinamide C11H15N2O5 | extracellular space | 3.1.3.5 | WP_012549228.1 or WP_012550036.1 | -
Octanoate non-lipoylated apo domain ligase | ATP + H+ + Octanoate (n-C8:0) -> AMP + Octanoate (protein bound) + Diphosphate | cytosol | - | WP_026469776.1 | -
Pyridoxamine kinase | ATP + Pyridoxamine -> ADP + H+ + Pyridoxamine 5'-phosphate | cytosol | 2.7.1.35 | WP_012550962.1 | -
Pyridoxine kinase | ATP + Pyridoxine -> ADP + H+ + Pyridoxine 5'-phosphate | cytosol | 2.7.1.35 | WP_012550962.1 | -
Ribosylnicotinamide kinase | ATP + N Ribosylnicotinamide C11H15N2O5 -> ADP + H+ + NMN | cytosol | 2.7.1.22 | - | -
Thiamine kinase | ATP + Thiamin -> ADP + H+ + Thiamin monophosphate | cytosol | 2.7.1.89 | WP_012550018.1 | -
Tyrosine lyase | S-Adenosyl-L-methionine + NADPH + L-Tyrosine -> P-Cresol + 5'-Deoxyadenosine + Dehydroglycine + H+ + L-Methionine + NADP+ | cytosol | 4.1.99.19 | WP_012551388.1 | -